# Methane metabolism - Francisella philomiragia O#319-029
KEGG pathway fpi00680
Organism: Francisella philomiragia O#319-029 (Prokaryotes > Bacteria > other Gammaproteobacteria > Francisella)
Genes are placed on KEGG's reference pathway by orthology. The organism may not use every step.
Class: Metabolism > Energy metabolism

[Serine biosynthesis, glycerate-3P => serine (module M00020, complete in this genome)]
1. 3-Phospho-D-glycerate => 3-Phosphonooxypyruvate. 3-Phospho-D-glycerate + NAD+ <=> 3-Phosphonooxypyruvate + NADH + H+ (R01513, EC 1.1.1.95). Catalysed by D-3-phosphoglycerate dehydrogenase / 2-oxoglutarate reductase: serA (BF30_1695).
2. 3-Phosphonooxypyruvate => O-Phospho-L-serine. O-Phospho-L-serine + 2-Oxoglutarate <=> 3-Phosphonooxypyruvate + L-Glutamate (R04173, EC 2.6.1.52). Catalysed by phosphoserine aminotransferase: BF30_102.
3. O-Phospho-L-serine => L-Serine. O-Phospho-L-serine + H2O <=> L-Serine + Orthophosphate (R00582, EC 3.1.3.3). Catalysed by phosphoserine phosphatase: BF30_310.

[Further reactions]
* Glycine => L-Serine. 5,10-Methylenetetrahydrofolate + Glycine + H2O <=> Tetrahydrofolate + L-Serine (R00945, EC 2.1.2.1). Catalysed by glycine hydroxymethyltransferase: BF30_1688.
* 2-Phospho-D-glycerate <=> Phosphoenolpyruvate. 2-Phospho-D-glycerate <=> Phosphoenolpyruvate + H2O (R00658, EC 4.2.1.11). Catalysed by enolase 1/2/3: eno (BF30_395), eno (BF30_165).
* Phosphoenolpyruvate => Oxaloacetate. Orthophosphate + Oxaloacetate <=> H2O + Phosphoenolpyruvate + CO2 (R00345, EC 4.1.1.31). Catalysed by phosphoenolpyruvate carboxylase: BF30_815.
* Oxaloacetate => (S)-Malate. (S)-Malate + NAD+ <=> Oxaloacetate + NADH + H+ (R00342, EC 1.1.1.37). Catalysed by malate dehydrogenase: mdh (BF30_1895).
* Acetate <=> Acetyl phosphate. ATP + Acetate <=> ADP + Acetyl phosphate (R00315, EC 2.7.2.1). Catalysed by acetate kinase: ackA (BF30_908).
* Acetyl phosphate <=> Acetyl-CoA. Acetyl-CoA + Orthophosphate <=> CoA + Acetyl phosphate (R00230, EC 2.3.1.8). Catalysed by phosphate acetyltransferase: pta (BF30_907).
* Acetate <=> Acetyl-CoA. ATP + Acetate + CoA <=> AMP + Diphosphate + Acetyl-CoA (R00235, EC 6.2.1.1). Catalysed by acetyl-CoA synthetase: acs (BF30_139).
* (2R)-3-Sulfolactate => 3-Sulfopyruvate. (2R)-3-Sulfolactate + NAD+ <=> 3-Sulfopyruvate + NADH + H+ (R07136, EC 1.1.1.37). Catalysed by malate dehydrogenase: mdh.
* Glycerone phosphate <=> D-Fructose 1,6-bisphosphate. D-Fructose 1,6-bisphosphate <=> Glycerone phosphate + D-Glyceraldehyde 3-phosphate (R01068, EC 4.1.2.13). Catalysed by fructose-bisphosphate aldolase, class II: fba (BF30_1614).
* D-Fructose 1,6-bisphosphate => D-Fructose 6-phosphate. D-Fructose 1,6-bisphosphate + H2O <=> D-Fructose 6-phosphate + Orthophosphate (R00762, EC 3.1.3.11). Catalysed by fructose-1,6-bisphosphatase II: glpX (BF30_724).
* L-Serine => 5,10-Methylenetetrahydromethanopterin. L-Serine + 5,6,7,8-Tetrahydromethanopterin <=> 5,10-Methylenetetrahydromethanopterin + Glycine + H2O (R09099, EC 2.1.2.1). Catalysed by glycine hydroxymethyltransferase: BF30_1688.
* 2-Phospho-D-glycerate <=> 3-Phospho-D-glycerate (R01518, EC 5.4.2.12). Catalysed by 2,3-bisphosphoglycerate-independent phosphoglycerate mutase: gpmI (BF30_347).
* S-(Hydroxymethyl)glutathione => S-Formylglutathione. S-(Hydroxymethyl)glutathione + NAD+ <=> S-Formylglutathione + NADH + H+ (R06983, EC 1.1.1.284). Catalysed by S-(hydroxymethyl)glutathione dehydrogenase / alcohol dehydrogenase: BF30_619.

[Modules complete in this genome]
* Serine biosynthesis, glycerate-3P => serine (M00020)
